alpha-Linolenic acid metabolism - Helicobacter pylori HPAG1
KEGG pathway hpa00592
Organism: Helicobacter pylori HPAG1 (Prokaryotes > Bacteria > Campylobacterota > Helicobacter)
Derived from the reference map by orthology, which does not show that the pathway is active here.
Class: Metabolism > Lipid metabolism

Reactions
- Phosphatidylcholine => (9Z,12Z,15Z)-Octadecatrienoic acid. Phosphatidylcholine + H2O <=> 1-Acyl-sn-glycero-3-phosphocholine + (9Z,12Z,15Z)-Octadecatrienoic acid (R07859, EC 3.1.1.4). Catalysed by phospholipase A1/A2: HPAG1_0475.
- Phosphatidylcholine => (9Z,12Z,15Z)-Octadecatrienoic acid. Phosphatidylcholine + H2O <=> 2-Acyl-sn-glycero-3-phosphocholine + (9Z,12Z,15Z)-Octadecatrienoic acid (R07860, EC 3.1.1.32). Catalysed by phospholipase A1/A2: HPAG1_0475.
